genome-scale metabolic model for Pseudomonas aeruginosa PAO1 (medeirosfilho1/Integration-paeruginosa): Phosphonate and phosphinate metabolism
Organism: Pseudomonas aeruginosa PAO1
4 reactions and 5 genes.

- H2O + PPi → 2 Phosphate + 2 H+ in the cytosol. Pyrophosphate phosphohydrolase (EC 3.6.1.1), encoded by ppa [PA4031]. PROTEIN_ASSOCIATION: Ppa
PROTEIN_CLASS: 3.6.1.1
SOURCE: iMO1056|Opt208964
DGR: 4.14
DGR_ERROR: 1.22
KEGG: R00004
METACYC: INORGPYROPHOSPHAT-RXN.c
BIGG: IPP1|PPA|PPA_1
IMO1056: PPA
KEGG_PATHWAY: null
METACYC_PATHWAY: null
MODELSEED_PATHWAY: Scenario:Phosphate metabolism/Pyrophosphate to Orthophosphate
REFERENCES: null
- Pyruvate + Ciliatine ⇌ L-Alanine + Phosphonoacetaldehyde in the cytosol. (2-Aminoethyl)phosphonate:pyruvate aminotransferase (EC 2.6.1.37), encoded by phnW [PA1310]. PROTEIN_ASSOCIATION: PhnW
PROTEIN_CLASS: 2.6.1.37
SOURCE: iMO1056|Opt208964
DGR: -1
DGR_ERROR: 0.35
KEGG: R04152
METACYC: 2.6.1.37-RXN.c
BIGG: 2AEPPNAT|2AMIPYT
IMO1056: 2AEPPNAT
KEGG_PATHWAY: Phosphonate and phosphinate metabolism
METACYC_PATHWAY: 2-Aminoethylphosphonate-Degradation|Degradation|Noncarbon-Nutrients|PHOSPHONOTASE-PWY|PWY-6832|Phosphorus-Compounds
MODELSEED_PATHWAY: Scenario:Phosphonate metabolism/Aminoethylphosphonate to Acetaldehyde
REFERENCES: null
- H2O + Phosphonoacetaldehyde → Phosphate + Acetaldehyde in the cytosol. 2-Phosphonoacetaldehyde phosphonohydrolase (EC 3.11.1.1), encoded by phnX [PA1311]. PROTEIN_ASSOCIATION: PhnX
PROTEIN_CLASS: 3.11.1.1
SOURCE: iMO1056|Opt208964
DGR: -14.44
DGR_ERROR: 0.99
KEGG: R00747
METACYC: PHOSPHONOACETALDEHYDE-HYDROLASE-RXN.c
BIGG: PALDP|PPACAH
IMO1056: PPACAH
KEGG_PATHWAY: Phosphonate and phosphinate metabolism
METACYC_PATHWAY: 2-Aminoethylphosphonate-Degradation|Degradation|Noncarbon-Nutrients|PHOSPHONOTASE-PWY|Phosphorus-Compounds
MODELSEED_PATHWAY: Scenario:Phosphonate metabolism/Aminoethylphosphonate to Acetaldehyde
REFERENCES: null
- H2O + Glycerone-phosphate → Phosphate + H+ + Glycerone in the periplasm. Glycerone phosphate phosphohydrolase (alkaline optimum) (periplasm) (EC 3.1.3.1, 3.1.3.2), encoded by (phoA [PA3296]) or (eddA [PA3910]). PROTEIN_ASSOCIATION: PhoA or EddA
PROTEIN_CLASS: 3.1.3.1
SOURCE: Opt208964
DGR: 7.21
DGR_ERROR: 0.74
KEGG: R01010
METACYC: null
BIGG: ALKP|ALKPr
IMO1056: null
KEGG_PATHWAY: null
METACYC_PATHWAY: null
MODELSEED_PATHWAY: Scenario:Phosphate metabolism/Pyrophosphate to Orthophosphate
REFERENCES: null

Genes: ppa, phnX, phnW, phoA, eddA